Reactions with no subsystem in Gardnerella vaginalis
Subsystem of 2702.514 (emmamglass/ProbioticsAndWomensHealth), a genome-scale metabolic model of Gardnerella vaginalis. It holds 78 reactions and 49 genes.
Gene identifiers with a prefix, such as abq:ABAZ39_06030, appear to be sequence matches in KEGG and can belong to other species.

reaction | equation | compartment | EC | gene rule | PMID
rxn03372_c: ATP:adenylylsulfate 3'-phosphotransferase | Adenylylselenate + ATP ⇌ 3'-Phosphoadenylylselenate + ADP + H+ | cytosol | 2.7.1.25 | abq:ABAZ39_06030 or gak:X907_0578 or pmob:HG718_01310 or rpe:RPE_1761 or azt:TSH58p_03810 | -
rxn26310_c: Pled | 2 GTP ⇌ cdiGMP + 2 PPi + 2 H+ | cytosol | 2.7.7.65 | cap:CLDAP_13880 or gba:J421_2715 or mbu:Mbur_1899 or bsed:DN745_08300 or pcay:FRD00_28285 or bmx:BMS_2753 | -
rxn32605_c: dTDPglucose 4-epimerase | dTDPglucose ⇌ dTDP-galactose | cytosol | 5.1.3.2 | gvg:HMPREF0421_21174 or con:TQ29_09885 | -
rxn34626_c: (S)-2-Acetolactate pyruvate-lyase (carboxylating) | 2-Hydroxyethyl-ThPP + Pyruvate ⇌ TPP + (2S)-2-hydroxy-2-methyl-3-oxobutanoate | cytosol | 2.2.1.6 | gvg:HMPREF0421_20896 | -
rxn31792_c: (S)-2-Aceto-2-hydroxybutanoate pyruvate-lyase (carboxylating) | 2-Oxobutyrate + 2-Hydroxyethyl-ThPP ⇌ 2-Aceto-2-hydroxybutanoate + TPP | cytosol | 2.2.1.6 | gvg:HMPREF0421_20896 | -
rxn33391_c: 2-Acetolactate pyruvate-lyase (carboxylating) | Pyruvate + 2-Hydroxyethyl-ThPP ⇌ TPP + ALCTT | cytosol | 2.2.1.6 | gvg:HMPREF0421_20896 | -
rxn33937_c: Lumped Isoleucine Synthesis | NADPH + H+ + 2-Aceto-2-hydroxybutanoate ⇌ H2O + NADP + 3MOP | cytosol | 1.1.1.86, 4.2.1.9 | - | -
rxn03264_c: Atp:L-Selenomethione S-Adenosyltransferase | Selenomethionine + H2O + ATP ⇌ Se-Adenosylselenomethionine + Phosphate + PPi + H+ | cytosol | 2.5.1.6 | gvh:HMPREF9231_0802 | -
rxn31228_c: Alpha-Amylase, Amy3, Putative / 1,4-Alpha-D-Glucan Glucanohydrolase, Putative | Starch ⇌ Dextrin | cytosol | 3.2.1.1 | gvh:HMPREF9231_1307 or gvg:HMPREF0421_20579 | -
rxn31476_c: R05617_c | 14 Farnesylfarnesylgeraniol + 37 1-4-Dihydroxy-2-naphthoate ⇌ 47 2dmmq7 + 27 CO2 + 14 PPi + 135 H+ | cytosol | - | gvh:HMPREF9231_0993 | -
rxn32810_c: 3'(2'),5'-BISPHOSPHATE-NUCLEOTIDASE-RXN | Adenosine 3-5-bisphosphate + H2O → Phosphate + AMP | cytosol | 3.1.3.7 | dal:Dalk_2742 or gvg:HMPREF0421_20492 or kst:KSMBR1_2007 | -
rxn33497_c: Fructokinase | ATP + D-Fructose ⇌ ADP + H+ + D-fructose-6-phosphate | cytosol | 2.7.1.1, 2.7.1.4 | gvh:HMPREF9231_0350 | -
rxn16221_c: CTP:tRNA cytidylyltransferase | CTP + tRNA with a 3' cytidine ⇌ tRNA with a 3' CC + PPi + H+ | cytosol | 2.7.7.72 | chu:CHU_2535 | -
rxn16223_c: ATP:tRNA adenylyltransferase | tRNA with a 3' CC + ATP ⇌ tRNA with a 3' CCA end + PPi + H+ | cytosol | 2.7.7.72 | chu:CHU_2535 | -
rxn06485_c: tRNA-guanine:queuine tRNA-ribosyltransferase | Base Q + tRNA guanine ⇌ tRNA queuine + Guanine | cytosol | 2.4.2.29 | gvh:HMPREF9231_0066 | -
rxn02875_c: N-Acetylmuramoyl-Ala amidohydrolase | N-Acetylmuramoyl-Ala + H2O ⇌ N-Acetyl-D-muramoate + L-Alanine | cytosol | 3.5.1.28 | lagl:BEN83_03485 or aur:HMPREF9243_1865 or aft:BBF96_05200 or cth:Cthe_0605 | -
protein_rxn: Protein biosynthesis | 0.05 L-Tryptophan + 0.5 L-Alanine + 0.25 L-Arginine + 0.5 L-Asparagine + 0.5 L-Aspartate + 0.05 L-Cysteine + 0.25 L-Glutamine + 0.5 L-Glutamate + 0.5 Glycine + 0.05 L-Histidine + 0.5 L-Isoleucine + 0.5 L-Leucine + 0.5 L-Lysine + 0.25 L-Methionine + 0.5 L-Phenylalanine + 0.25 L-Proline + 0.5 L-Serine + 0.5 L-Threonine + 0.25 L-Tyrosine + 0.5 L-Valine + H2O + 20 ATP → Protein biosynthesis + 20 ADP + 20 Phosphate | cytosol | - | - | -
biomass_GmPos: Biomass Reaction | 0.4 Protein biosynthesis + 0.15 RNA transcription + 0.05 DNA replication + 0.05 Lipid + 0.2 Cell Wall polymer + 0.2 Cofactor Pool + 20 H2O + 20 ATP → Biomass + 20 ADP + 20 Phosphate | cytosol | - | - | -
rxn15833_c: 2-dehydro-L-idonate:NADP+ 5-oxidoreductase | 2-Dehydro-D-galactonate + NADP ⇌ 2,5-diketo-D-gluconate + NADPH + H+ | cytosol | 1.1.1.274 | gvg:HMPREF0421_20375 | -
rxn35355_c: Glucose 6-Phosphate Dehydrogenase (G6P-A) | NADP + 6-O-phosphonato-alpha-D-glucopyranose ⇌ NADPH + H+ + 6-phospho-D-glucono-1-5-lactone | cytosol | 1.1.1.49 | gvg:HMPREF0421_21326 | -
rxn15882_c: ATP:N-acetyl-D-glucosamine 1-phosphotransferase | ATP + N-Acetyl-beta-D-glucosamine ⇌ 2-acetamido-2-deoxy-1-O-phosphonato-alpha-D-glucopyranose + ADP + H+ | cytosol | 2.7.1.162 | mro:MROS_1678 | -
rxn33241_c: O3-Acetyl-L-serine acetate-lyase (adding hydrogen sulfide) | H2S2O3 + O-Acetyl-L-serine + trdrd ⇌ Acetate + H+ + Sulfite + L-Cysteine + trdox | cytosol | 2.5.1.47, 2.5.1.49 | pfla:Pflav_073950 or gvg:HMPREF0421_21031 | -
rxn05256_c: Amp,Sulfite:Thioredoxin-Disulfide Oxidoreductase(Adenosine-5'-Phosphosulfate-Forming) | APS + trdrd ⇌ AMP + H+ + Sulfite + trdox | cytosol | 1.8.4.10 | - | -
rxn31408_c: Hydrogen Sulfide Nadp Oxidoreductase | 3 H2O + NADP + H2S ⇌ NADPH + 5 H+ + Sulfite | cytosol | - | - | -
rxn31394_c: Udp Glucose Nad 6 Oxidoreductase | H2O + NAD + UDP-glucose → UDPglucuronate + NADH + 4 H+ | cytosol | - | sst:SSUST3_0748 | -
rxn34708_c: biotin carboxylase | Holo-[carboxylase] + ATP + H2CO3 ⇌ Carboxybiotin-carboxyl-carrier protein + ADP + Phosphate + H+ | cytosol | 6.3.4.14 | gvg:HMPREF0421_21230 | -
rxn03378_c: Se-Adenosylselenohomocysteine hydrolase | Se-Adenosylselenohomocysteine + H2O ⇌ Selenohomocysteine + Adenosine | cytosol | 3.3.1.1 | gvg:HMPREF0421_20382 | -
rxn32425_c: Cyanoglycoside glucohydrolase | Cyanoglycoside + H2O ⇌ Cyanohydrin + D-Glucose | cytosol | 3.2.1.21 | now:GBF35_11770 or noa:BKM31_32915 | -
rxn29965_c: B-Galactosidase | D-Glucose + Galactose → LACT + H2O | cytosol | 3.2.1.108, 3.2.1.23 | gvh:HMPREF9231_1385 or tit:Thit_0052 or lrs:PX52LOC_03356 or alus:STSP2_02529 or gvg:HMPREF0421_21247 | -
rxn06869_c: Udp-Glucose:1,2-Diacyl-3-O-(Alpha-D-Glucopyranosyl)-Sn-Glycerol (1->2) Glucosyltransferase | 1,2-Diacyl-3-O-(alpha-D-glucopyranosyl)-sn-glycerol + UDP-glucose ⇌ Glcalpha1->2Glcalpha1->3acyl2Gro + UDP | cytosol | 2.4.1.208 | fma:FMG_0874 | -
rxn06522_c: Monocarboxylic acid amide amidohydrolase | Monocarboxylic acid amide + H2O ⇌ Carboxylic acid + NH3 | cytosol | 3.5.1.4 | vei:Veis_0353 or lagg:B0E33_10030 | -
rxn21936_c: Os03g0599800 protein | UDP-L-arabinofuranose ⇌ UDP-L-arabinose | cytosol | 5.4.99.30 | gvg:HMPREF0421_20414 or lacy:A4V08_23345 | -
rxn03094_c: Glycodeoxycholate amidohydrolase | Glycodeoxycholate + H2O ⇌ Deoxycholate + Glycine | cytosol | 3.5.1.24 | metg:HT051_02635 | -
rxn03095_c: Taurodeoxycholate amidohydrolase | Taurodeoxycholate + H2O ⇌ Taurine + Deoxycholate | cytosol | 3.5.1.24 | metg:HT051_02635 | -
rxn18910_c: Sodium Pump | H2O [extracellular] + 2 K+ [extracellular] + 3 Na+ [extracellular] + ATP [cytosol] ⇌ 2 K+ [cytosol] + 3 Na+ [cytosol] + ADP [cytosol] + Phosphate [cytosol] + H+ [cytosol] | several | 3.6.3.9, 7.2.2.l | - | -
rxn10954_c: Fatty Acid Biosynthesis (N-C18:0) | 16 NADPH + 15 H+ + Acetoacetyl-ACP + 7 Malonyl-acyl-carrierprotein- ⇌ Octadecanoyl-ACP + 8 H2O + 16 NADP + 7 CO2 + 7 ACP | cytosol | - | - | -
rxn08551_c: glycerol-3-phosphate acyltransferase (C18:0) | H+ + Glycerol-3-phosphate + Octadecanoyl-ACP ⇌ 1-octadecanoyl-sn-glycerol 3-phosphate + ACP | cytosol | 2.3.1.15 | - | -
rxn08088_c: 1-octadecanoyl-sn-glycerol 3-phosphate O-acyltransferase (n-C18:0) | 1-octadecanoyl-sn-glycerol 3-phosphate + 2 H+ + Octadecanoyl-ACP ⇌ 1,2-dioctadecanoyl-sn-glycerol 3-phosphate + ACP | cytosol | 2.3.1.51 | - | -
rxn08547_c: glycerol-3-phosphate acyltransferase (C14:0) | Glycerol-3-phosphate + Myristoyl-ACP ⇌ 1-tetradecanoyl-sn-glycerol 3-phosphate + ACP | cytosol | 2.3.1.15 | - | -
rxn08084_c: 1-tetradecanoyl-sn-glycerol 3-phosphate O-acyltransferase (n-C14:0) | 1-tetradecanoyl-sn-glycerol 3-phosphate + H+ + Myristoyl-ACP ⇌ 1,2-ditetradecanoyl-sn-glycerol 3-phosphate + ACP | cytosol | 2.3.1.51 | - | -
rxn08200_c: CDP-Diacylglycerol pyrophostatase (n-C14:0) | CDP-1,2-ditetradecanoylglycerol + H2O ⇌ 1,2-ditetradecanoyl-sn-glycerol 3-phosphate + CMP + H+ | cytosol | 3.6.1.26 | - | -
rxn08295_c: diacylglycerol kinase (n-C14:0) | ATP + 1,2-Diacyl-sn-glycerol ditetradecanoyl ⇌ ADP + 1,2-ditetradecanoyl-sn-glycerol 3-phosphate | cytosol | 2.7.1.107 | - | -
rxn08224_c: cardiolipin hydrolase (periplasm, n-C18:0) | cardiolipin tetraoctadecanoyl + H2O ⇌ 1,2-dioctadecanoyl-sn-glycerol 3-phosphate + Phosphatidylglycerol dioctadecanoyl | cytosol | - | - | -
rxn08231_c: cardiolipin synthase (periplasmic, n-C18:0) | 2 Phosphatidylglycerol dioctadecanoyl ⇌ Glycerol + cardiolipin tetraoctadecanoyl | cytosol | - | - | -
lipid_rxn: Lipid composition | 0.005 Phosphatidylglycerophosphate dihexadecanoyl + 0.005 Phosphatidylglycerophosphate ditetradecanoyl + 0.005 Phosphatidylglycerol dioctadecanoyl + 0.005 Diglucosyl-1,2 dipalmitoylglycerol + 0.005 Diglucosyl-1,2 dimyristoylglycerol + 0.005 Monoglucosyl-1,2 dipalmitoylglycerol + 0.005 Monoglucosyl-1,2 dimyristoylglycerol → Lipid | cytosol | - | - | -
rxn35958_c: alcohol dehydrogenase [NAD(P)+] | Fenchyl alcohol + NAD + H+ ⇌ (R)-(+)-Citronellal + NADH | cytosol | 1.1.1.71 | - | -
rxn36479_c: Aldehyde Dehydrogenase [Nad(P)+] | H2O + NADP + (R)-(+)-Citronellal ⇌ NADPH + Decanoate | cytosol | 1.2.1.5 | - | -
teichoicacid_rxn: Teichoic acid biosynthesis | N-Acetyl-beta-D-mannosaminyl-1,4-N-acetyl-D- glucosaminyldiphosphoundecaprenol + CDPglycerol → Teichoic acid + CMP | cytosol | - | - | -
GmPos_cellwall: Gram positive cell wall biosynthesis | 0.05 Teichoic acid + 1.5 generic peptidoglycan (mass) → Cell Wall polymer | cytosol | - | - | -
rxn15063_c: CTP:D-fructose-6-phosphate 1-phosphotransferase | CTP + 6-O-phosphonato-beta-D-fructofuranose ⇌ 1,6-di-O-phosphonato-beta-D-fructofuranose + H+ + CDP | cytosol | 2.7.1.11 | - | -
rxn28275_c: RXN-3781 | L-Malate → Oxaloacetate + 2 H+ | cytosol | 1.1.1.39 | - | -
dna_rxn: DNA replication | dATP + 0.5 dCTP + TTP + 0.5 dGTP + 4 ATP + H2O → DNA replication + 4 ADP + 4 Phosphate + PPi | cytosol | - | - | -
rxn10280_c: palmitoyl-UDP-glucosyltransferase (monoglucosyl) | 1,2-Diacyl-sn-glycerol dihexadecanoyl + UDP-glucose ⇌ UDP + Monoglucosyl-1,2 dipalmitoylglycerol | cytosol | - | - | -
rxn10271_c: palmitoyl-UDP-glucosyltransferase (diglucosyl) | Monoglucosyl-1,2 dipalmitoylglycerol + UDP-glucose ⇌ Diglucosyl-1,2 dipalmitoylglycerol + UDP | cytosol | - | - | -
rxn10281_c: myristoyl-UDP-glucosyltransferase (monoglucosyl) | 1,2-Diacyl-sn-glycerol ditetradecanoyl + UDP-glucose ⇌ Monoglucosyl-1,2 dimyristoylglycerol + UDP | cytosol | - | - | -
rxn10272_c: myristoyl-UDP-glucosyltransferase (diglucosyl) | UDP-glucose + Monoglucosyl-1,2 dimyristoylglycerol ⇌ Diglucosyl-1,2 dimyristoylglycerol + UDP | cytosol | - | - | -
peptidoglycan_rxn: Peptidoglycan synthesis | Undecaprenyl-diphospho-N-acetylmuramoyl-(N-acetylglucosamine)-L-alanyl-gamma-D-glutamyl-L-lysyl-D-alanyl-D-alanine + Undecaprenyl-diphospho-N-acetylmuramoyl--N-acetylglucosamine-L-ala-D-glu-meso-2-6-diaminopimeloyl-D-ala-D-ala + 4 ATP + H2O → generic peptidoglycan (mass) + Bactoprenyl diphosphate + 0.5 D-Alanine + 4 ADP + 4 Phosphate | cytosol | - | - | -
rna_rxn: RNA transcription | 0.5 CTP + 0.5 UTP + 2 ATP + 0.5 GTP + H2O → RNA transcription + 2 ADP + 2 Phosphate + PPi | cytosol | - | - | -
rxn01347_c: UTP:Sedoheptulose 7-phosphate 1-phosphotransferase | UTP + Sedoheptulose7-phosphate ⇌ UDP + H+ + Sedoheptulose 1,7-bisphosphate | cytosol | 2.7.1.11 | - | -
rxn34879_c: diacylglycerol kinase (n-C16:0) | ATP + 1,2-Diacyl-sn-glycerol dihexadecanoyl ⇌ ADP + 1,2-dihexadecanoyl-sn-glycerol 3-phosphate | cytosol | 2.7.1.107 | - | -
rxn09126_c: Phospholipase A1 (phosphatidate, n-C16:0) (periplasm) | 1,2-dihexadecanoyl-sn-glycerol 3-phosphate + H2O ⇌ 2-hexadecanoyl-sn-glycerol 3-phosphate + H+ + Palmitate | cytosol | 3.1.1.32 | - | -
rxn08820_c: Lysophospholipase L2 (2-acylglycerophosphotidate, n-C16:0) | H2O + 2-hexadecanoyl-sn-glycerol 3-phosphate ⇌ 2 H+ + Glycerol-3-phosphate + Palmitate | cytosol | 3.1.1.5 | - | -
rxn09109_c: Phosphatidylglycerol synthase (n-C14:0) | CDP-1,2-ditetradecanoylglycerol + Glycerol-3-phosphate ⇌ Phosphatidylglycerophosphate ditetradecanoyl + CMP | cytosol | 2.7.8.5 | - | -
rxn09111_c: Phosphatidylglycerol synthase (n-C16:0) | Glycerol-3-phosphate + CDP-1,2-dihexadecanoylglycerol ⇌ CMP + Phosphatidylglycerophosphate dihexadecanoyl | cytosol | 2.7.8.5 | - | -
rxn08202_c: CDP-Diacylglycerol pyrophostatase (n-C16:0) | CDP-1,2-dihexadecanoylglycerol + H2O ⇌ CMP + H+ + 1,2-dihexadecanoyl-sn-glycerol 3-phosphate | cytosol | 3.6.1.26 | - | -
rxn00590_c: Benzoate,NADH:oxygen oxidoreductase (1,2-hydroxylating, | Benzoate + NADH + O2 → Catechol + NAD + CO2 | cytosol | 1.14.12.10 | - | -
rxn10060_c: NAD kinase (dTTP) | NAD + TTP ⇌ NADP + H+ + dTDP | cytosol | 2.7.1.23 | - | -
rxn38868_c: Deoxycytidine kinase | ATP + Deoxycytidine → H+ + dCMP + dGDP | cytosol | 2.7.1.74 | - | -
rxn38867_c: Deoxycytidine kinase | dGTP + Deoxycytidine ⇌ ADP + H+ + dCMP | cytosol | 2.7.1.74 | - | -
rxn09615_c: mevalonate kinase (gtp) | GTP + Mevalonic acid ⇌ 5-phosphomevalonate + GDP + H+ | cytosol | - | - | -
rxn28460_c: Protoporphyrinogen oxidase | 3 O2 + 6 H+ + ProtoporphyrinogenIX ⇌ 6 H2O + Protoporphyrin | cytosol | 1.3.3.4 | - | -
rxn13893_c: protoporphyrinogen oxidase anaerobic | ProtoporphyrinogenIX ⇌ 6 H+ + Protoporphyrin | cytosol | - | - | -
rxn41598_c | 40 H2O + 40 ATP + N2 + 12 Reduced-ferredoxins ⇌ 40 ADP + 40 Phosphate + 2 NH3 + 26 H+ + 3 H2 + 12 Oxidized-ferredoxins | cytosol | 1.18.6.2 | - | -
rxn12776_c: Phenylacetyl-CoA oxygenase/reductase | O2 + Phenylacetyl-CoA + H2 ⇌ 1,2-Dihydroxy-1,2-dihydrophenylacetyl-CoA | cytosol | - | - | -
rxn12772_c: 1,2-Dihydroxy-1,2-dihydrophenylacetyl-CoA Hydratase/Isomerase/Ketothiolase complex | 1,2-Dihydroxy-1,2-dihydrophenylacetyl-CoA + 2 H2O + CoA ⇌ (3S)-3-Hydroxyadipyl-CoA + Acetyl-CoA + H+ + H2 | cytosol | - | - | -
cofactor_rxn: Cofactor Pool | 0.005 ABEE + 0.005 Ca2+ + 0.005 Fe2+ + 0.005 BIOT + 0.005 PAN + 0.005 Pyridoxol + 0.005 Folate + 0.005 Nicotinamide + 0.005 Riboflavin + 0.005 Thiamin + 0.005 Co2+ + 0.005 Mn2+ + 0.005 Mg + 0.005 Na+ + 0.005 K+ + 0.005 Cl- + 0.005 Acetyl-CoA + 0.0005 CoA + 0.0005 FAD + 0.005 NAD + 0.005 NADH + 0.005 NADP + 0.005 NADPH + 0.005 ATP + 0.005 ADP + 0.5 Phosphate + 0.005 PPi + 0.005 GTP + 0.005 GDP → Cofactor Pool | cytosol | - | - | -
rxn19543_c: Dihydrodipicolinate Reductase | NAD(P)+ + tetrahydrodipicolinate ⇌ Dihydrodipicolinate + NADH-P-OR-NOP + H+ | cytosol | 1.3.1.26 | - | -
rxn18920_c: 4-Aminobenzoate Hydroxylase | O2 + 2 H+ + ABEE + NADH-P-OR-NOP ⇌ H2O + CO2 + p-Aminophenol + NAD(P)+ | cytosol | 1.14.13.27 | - | -